Phenylalanine metabolism in Bifidobacteriaceae bacterium VN002
Subsystem of 2026097.4 (emmamglass/bacterialvaginosis_interactions), a genome-scale metabolic model of Bifidobacteriaceae bacterium VN002. It holds 8 reactions and 8 genes.
The model file names no subsystems; reactions are grouped by the subsystem or pathway that their identifiers have in BiGG, VMH, KEGG or MetaCyc, so a group may be only a fragment of its pathway.
Identifiers like lagg:B0E33_10030 are KEGG genes, often of other species, which seem to stand in for this genome's matching genes.

1. 2-phenylacetamide amidohydrolase, EC 3.5.1.4
   2-Phenylacetamide + H2O + H+ ⇌ NH3 + PACT  (cytosol)
   Genes: lagg:B0E33_10030 or vei:Veis_0353

2. Phenylacetate-Coa Ligase, EC 6.2.1.30
   PACT + ATP + CoA → Phenylacetyl-CoA + PPi + AMP + 2 H+  (cytosol)
   Genes: dwd:DSCW_47150

3. Aldehyde:NADP+ oxidoreductase, EC 1.2.1.5
   alpha-Tolualdehyde + H2O + NADP ⇌ NADPH + H+ + PACT  (cytosol)

4. Acetaldehyde Dehydrogenase (Acetylating), EC 1.2.1.10
   Acetaldehyde + NAD + CoA ⇌ NADH + Acetyl-CoA + H+  (cytosol)
   Genes: gvh:HMPREF9231_0240

5. N-Benzoylglycine amidohydrolase, EC 3.5.1.32
   Hippurate + H2O ⇌ Glycine + Benzoate  (cytosol)
   Genes: spe:Spro_3206

6. rxn01039
   NADH + Acetate + 2 H+ + Benzoate ⇌ 2 H2O + NAD + (E)-Cinnamate  (cytosol)

7. Phenylalanine Transaminase, EC 2.6.1.1, 2.6.1.5, 2.6.1.57
   L-Glutamate + Phenylpyruvate ⇌ 2-Oxoglutarate + L-Phenylalanine  (cytosol)
   Genes: gvh:HMPREF9231_0222 or gvg:HMPREF0421_20325

8. Phenylpyruvate keto-enol-isomerase, EC 5.3.2.1
   Phenylpyruvate ⇌ enol-Phenylpyruvate  (cytosol)
   Genes: tee:Tel_09965

Genes: dwd:DSCW_47150, lagg:B0E33_10030, vei:Veis_0353, gvh:HMPREF9231_0240, spe:Spro_3206, gvh:HMPREF9231_0222, gvg:HMPREF0421_20325, tee:Tel_09965